One subsystem of F_nucleatum_subsp_animalis (behzadk/ParaGEM), a genome-scale metabolic model of an organism or community that the file does not name: 9 reactions and 4 genes.
The model file names no subsystems; reactions are grouped by the subsystem or pathway that their identifiers have in BiGG, VMH, KEGG or MetaCyc, so a group may be only a fragment of its pathway.

- L-Aspartate + ATP ⇌ 4-Phospho-L-aspartate + ADP in the cytosol. Aspartate kinase (EC 2.7.2.4), no gene assigned.
- L-Aspartate 4-semialdehyde + NADP+ + Phosphate ⇌ 4-Phospho-L-aspartate + H+ + NADPH in the cytosol. Aspartate-semialdehyde dehydrogenase (EC 1.2.1.11), no gene assigned.
- L-Homoserine + NADP+ ⇌ L-Aspartate 4-semialdehyde + H+ + NADPH in the cytosol. Homoserine dehydrogenase (NADPH) (EC 1.1.1.3), encoded by EGQ79342_1.
- L-Aspartate 4-semialdehyde + Pyruvate → 2,3-Dihydrodipicolinate + H+ + 2 H2O in the cytosol. Dihydrodipicolinate synthase, encoded by EGQ79578_1.
- H+ + L-Lysine → 1,5-Diaminopentane + CO2 in the cytosol. Lysine decarboxylase (EC 4.1.1.18), encoded by EGQ79853_1.
- H2O + N-Succinyl-LL-2,6-diaminoheptanedioate → LL-2,6-Diaminoheptanedioate + Succinate in the cytosol. Succinyl-diaminopimelate desuccinylase (EC 3.5.1.18), encoded by EGQ79560_1.
- LL-2,6-Diaminoheptanedioate ⇌ Meso-2,6-Diaminoheptanedioate in the cytosol. Diaminopimelate epimerase (EC 5.1.1.7), no gene assigned.
- 2-Oxoglutarate + N-Succinyl-LL-2,6-diaminoheptanedioate ⇌ L-Glutamate + N-Succinyl-2-L-amino-6-oxoheptanedioate in the cytosol. Succinyldiaminopimelate transaminase (EC 2.6.1.17), no gene assigned.
- H2O + Succinyl-CoA + 2,3,4,5-Tetrahydrodipicolinate → CoA + N-Succinyl-2-L-amino-6-oxoheptanedioate in the cytosol. Tetrahydrodipicolinate succinylase (EC 2.3.1.117), no gene assigned.

Genes: EGQ79578_1, EGQ79342_1, EGQ79853_1, EGQ79560_1

Subsystem: Threonine and Lysine Metabolism